2018038.0 (lanl/friendlyNets): Streptomycin biosynthesis
Organism: Collinsella sp. TF06-26
5 reactions and 4 genes.
The model file names no subsystems; reactions are grouped by the subsystem or pathway that their identifiers have in BiGG, VMH, KEGG or MetaCyc, so a group may be only a fragment of its pathway.

reaction | equation | compartment | EC | gene rule | PMID
rxn01675_c0: dTTP:alpha-D-glucose-1-phosphate thymidylyltransferase | Glucose-1-phosphate + TTP -> PPi + dTDPglucose | cytosol | 2.7.7.24 | WP_089573663.1 | -
rxn01997_c0: dTDPglucose 4,6-hydro-lyase | dTDPglucose -> H2O + dTDP-4-oxo-6-deoxy-D-glucose | cytosol | 4.2.1.46 | WP_089573660.1 | -
rxn02000_c0: dTDP-4-dehydro-6-deoxy-D-glucose 3,5-epimerase | dTDP-4-oxo-6-deoxy-D-glucose <-> dTDP-4-oxo-L-rhamnose | cytosol | 5.1.3.13 | WP_089573420.1 | -
rxn02003_c0: dTDP-6-deoxy-L-mannose:NADP+ 4-oxidoreductase | dTDP-rhamnose + NADP <-> NADPH + H+ + dTDP-4-oxo-L-rhamnose | cytosol | 1.1.1.133 | WP_089573420.1 | -
rxn00216_c0: ATP:D-glucose 6-phosphotransferase | ATP + D-Glucose -> ADP + H+ + D-glucose-6-phosphate | cytosol | 2.7.1.1, 2.7.1.2 | WP_168170417.1 | -